EMBL GEMs Lactobacillus brevis ATCC 367: Glycerophospholipid metabolism
Organism: Lactobacillus brevis ATCC 367
84 reactions and 10 genes.
The model file names no subsystems; reactions are grouped by the subsystem or pathway that their identifiers have in BiGG, VMH, KEGG or MetaCyc, so a group may be only a fragment of its pathway.

1. Acyl-(acyl carrier protein):phosphate acyltransferase (C12:0) (ACPPAT120)
   Dodecanoyl-ACP (n-C12:0ACP) + H+ + Phosphate → Acyl carrier protein + Dodecanoly-phosphate (n-C12:0)  (cytosol)
   Genes: WP_011667678.1

2. Acyl-phosphate:glycerol-3-phosphate acyltransferase (C12:0) (APG3PAT120)
   Dodecanoly-phosphate (n-C12:0) + Glycerol 3-phosphate → 1-dodecanoyl-sn-glycerol 3-phosphate + H+ + Phosphate  (cytosol)
   Genes: WP_011667577.1

3. 1-tetradecanoyl-sn-glycerol 3-phosphate O-acyltransferase (n-C12:0) (AGPAT120), EC 2.3.1.51
   1-dodecanoyl-sn-glycerol 3-phosphate + Dodecanoyl-ACP (n-C12:0ACP) → Acyl carrier protein + 1,2-didodecanoyl-sn-glycerol 3-phosphate  (cytosol)

4. CDP-diacylglycerol synthetase (n-C12:0) (DASYN120), EC 2.7.7.41
   CTP + H+ + 1,2-didodecanoyl-sn-glycerol 3-phosphate → CDP-1,2-didodecanoylglycerol + Diphosphate  (cytosol)
   Genes: WP_011667961.1

5. Phosphatidylglycerol synthase (n-C12:0) (PGSA120), EC 2.7.8.5
   CDP-1,2-didodecanoylglycerol + Glycerol 3-phosphate → CMP + H+ + Phosphatidylglycerophosphate (didodecanoyl, n-C12:0)  (cytosol)

6. Phosphatidylserine syntase (n-C12:0) (PSSA120), EC 2.7.8.8
   CDP-1,2-didodecanoylglycerol + L-Serine → CMP + H+ + Phosphatidylserine (didodecanoyl, n-C12:0)  (cytosol)

7. Phosphatidylserine decarboxylase (n-C12:0) (PSD120), EC 4.1.1.65
   H+ + Phosphatidylserine (didodecanoyl, n-C12:0) → CO2 + Phosphatidylethanolamine (didodecanoyl, n-C12:0)  (cytosol)

8. Acyl-(acyl carrier protein):phosphate acyltransferase (C14:0) (ACPPAT140)
   H+ + Myristoyl-ACP (n-C14:0ACP) + Phosphate → Acyl carrier protein + Tetradecanoyl-phosphate (n-C14:0)  (cytosol)
   Genes: WP_011667678.1

9. Acyl-phosphate:glycerol-3-phosphate acyltransferase (C14:0) (APG3PAT140)
   Glycerol 3-phosphate + Tetradecanoyl-phosphate (n-C14:0) → 1-tetradecanoyl-sn-glycerol 3-phosphate + H+ + Phosphate  (cytosol)
   Genes: WP_011667577.1

10. 1-tetradecanoyl-sn-glycerol 3-phosphate O-acyltransferase (n-C14:0) (AGPAT140), EC 2.3.1.51
   1-tetradecanoyl-sn-glycerol 3-phosphate + Myristoyl-ACP (n-C14:0ACP) → Acyl carrier protein + 1,2-ditetradecanoyl-sn-glycerol 3-phosphate  (cytosol)

11. CDP-diacylglycerol synthetase (n-C14:0) (DASYN140), EC 2.7.7.41
   CTP + H+ + 1,2-ditetradecanoyl-sn-glycerol 3-phosphate → CDP-1,2-ditetradecanoylglycerol + Diphosphate  (cytosol)
   Genes: WP_011667961.1

12. Phosphatidylglycerol synthase (n-C14:0) (PGSA140)
   CDP-1,2-ditetradecanoylglycerol + Glycerol 3-phosphate → CMP + H+ + Phosphatidylglycerophosphate (ditetradecanoyl, n-C14:0)  (cytosol)

13. Acylphosphatase (C14:0) (APH140)
   H2O + Tetradecanoyl-phosphate (n-C14:0) → 2 H+ + Phosphate + Tetradecanoate (n-C14:0)  (cytosol)
   Genes: WP_011667737.1

14. 2-acyl-glycerophospho-ethanolamine acyltransferase (n-C14:0) (2AGPEAT140)
   2-Acyl-sn-glycero-3-phosphoethanolamine (n-C14:0) + ATP + Tetradecanoate (n-C14:0) → AMP + Phosphatidylethanolamine (ditetradecanoyl, n-C14:0) + Diphosphate  (cytosol)

15. Acyl-(acyl carrier protein):phosphate acyltransferase (C14:1) (ACPPAT141)
   H+ + Phosphate + Cis-tetradec-7-enoyl-[acyl-carrier protein] (n-C14:1) → Acyl carrier protein + Tetradecanoyl-phosphate (n-C14:1)  (cytosol)
   Genes: WP_011667678.1

16. Acylphosphatase (C14:1) (APH141)
   H2O + Tetradecanoyl-phosphate (n-C14:1) → 2 H+ + Phosphate + Tetradecenoate (n-C14:1)  (cytosol)
   Genes: WP_011667737.1

17. 2-acyl-glycerophospho-ethanolamine acyltransferase (n-C14:1) (2AGPEAT141)
   2-Acyl-sn-glycero-3-phosphoethanolamine (n-C14:1) + ATP + Tetradecenoate (n-C14:1) → AMP + Phosphatidylethanolamine (ditetradec-7-enoyl, n-C14:1) + Diphosphate  (cytosol)

18. Acyl-(acyl carrier protein):phosphate acyltransferase (C16:0) (ACPPAT160)
   H+ + Palmitoyl-ACP (n-C16:0ACP) + Phosphate → Acyl carrier protein + Hexadecanoyl-phosphate (n-C16:0)  (cytosol)
   Genes: WP_011667678.1

19. Acyl-phosphate:glycerol-3-phosphate acyltransferase (C16:0) (APG3PAT160)
   Glycerol 3-phosphate + Hexadecanoyl-phosphate (n-C16:0) → 1-hexadecanoyl-sn-glycerol 3-phosphate + H+ + Phosphate  (cytosol)
   Genes: WP_011667577.1

20. 1-hexadecanoyl-sn-glycerol 3-phosphate O-acyltransferase (n-C16:0) (AGPAT160), EC 2.3.1.51
   1-hexadecanoyl-sn-glycerol 3-phosphate + Palmitoyl-ACP (n-C16:0ACP) → Acyl carrier protein + 1,2-dihexadecanoyl-sn-glycerol 3-phosphate  (cytosol)

21. CDP-diacylglycerol synthetase (n-C16:0) (DASYN160), EC 2.7.7.41
   CTP + H+ + 1,2-dihexadecanoyl-sn-glycerol 3-phosphate → CDP-1,2-dihexadecanoylglycerol + Diphosphate  (cytosol)
   Genes: WP_011667961.1

22. CDPPT160
   CDP-1,2-dihexadecanoylglycerol + Myo-Inositol → CMP + H+ + Phosphatidyl 1D myo inositol  (cytosol)

23. Phosphatidylserine syntase (n-C16:0) (PSSA160), EC 2.7.8.8
   CDP-1,2-dihexadecanoylglycerol + L-Serine → CMP + H+ + Phosphatidylserine (dihexadecanoyl, n-C16:0)  (cytosol)

24. Phosphatidylserine decarboxylase (n-C16:0) (PSD160), EC 4.1.1.65
   H+ + Phosphatidylserine (dihexadecanoyl, n-C16:0) → CO2 + Phosphatidylethanolamine (dihexadecanoyl, n-C16:0)  (cytosol)

25. Acylphosphatase (C16:0) (APH160)
   H2O + Hexadecanoyl-phosphate (n-C16:0) → 2 H+ + Hexadecanoate (n-C16:0) + Phosphate  (cytosol)
   Genes: WP_011667737.1

26. 2-acyl-glycerophospho-ethanolamine acyltransferase (n-C16:0) (2AGPEAT160), EC 2.3.1.40
   2-Acyl-sn-glycero-3-phosphoethanolamine (n-C16:0) + ATP + Hexadecanoate (n-C16:0) → AMP + Phosphatidylethanolamine (dihexadecanoyl, n-C16:0) + Diphosphate  (cytosol)

27. Acyl-(acyl carrier protein):phosphate acyltransferase (C16:1) (ACPPAT161)
   H+ + Cis-hexadec-9-enoyl-[acyl-carrier protein] (n-C16:1) + Phosphate → Acyl carrier protein + Hexadecanoyl-phosphate (n-C16:1)  (cytosol)
   Genes: WP_011667678.1

28. Acylphosphatase (C16:1) (APH161)
   H2O + Hexadecanoyl-phosphate (n-C16:1) → 2 H+ + Hexadecenoate (n-C16:1) + Phosphate  (cytosol)
   Genes: WP_011667737.1

29. Acyl-(acyl carrier protein):phosphate acyltransferase (C18:0) (ACPPAT180)
   H+ + Octadecanoyl-ACP (n-C18:0ACP) + Phosphate → Acyl carrier protein + Octadecanoyl-phosphate (n-C18:0)  (cytosol)
   Genes: WP_011667678.1

30. Acyl-phosphate:glycerol-3-phosphate acyltransferase (C18:0) (APG3PAT180)
   Glycerol 3-phosphate + Octadecanoyl-phosphate (n-C18:0) → 1-octadecanoyl-sn-glycerol 3-phosphate + H+ + Phosphate  (cytosol)
   Genes: WP_011667577.1

31. 1-octadecanoyl-sn-glycerol 3-phosphate O-acyltransferase (n-C18:0) (AGPAT180), EC 2.3.1.51
   1-octadecanoyl-sn-glycerol 3-phosphate + Octadecanoyl-ACP (n-C18:0ACP) → Acyl carrier protein + 1,2-dioctadecanoyl-sn-glycerol 3-phosphate  (cytosol)

32. CDP-diacylglycerol synthetase (n-C18:0) (DASYN180), EC 2.7.7.41
   CTP + H+ + 1,2-dioctadecanoyl-sn-glycerol 3-phosphate → CDP-1,2-dioctadecanoylglycerol + Diphosphate  (cytosol)
   Genes: WP_011667961.1

33. Phosphatidylglycerol synthase (n-C18:0) (PGSA180), EC 2.7.8.5
   CDP-1,2-dioctadecanoylglycerol + Glycerol 3-phosphate → CMP + H+ + Phosphatidylglycerophosphate (dioctadecanoyl, n-C18:0)  (cytosol)

34. Phosphatidylserine syntase (n-C18:0) (PSSA180), EC 2.7.8.8
   CDP-1,2-dioctadecanoylglycerol + L-Serine → CMP + H+ + Phosphatidylserine (dioctadecanoyl, n-C18:0)  (cytosol)

35. Phosphatidylserine decarboxylase (n-C18:0) (PSD180), EC 4.1.1.65
   H+ + Phosphatidylserine (dioctadecanoyl, n-C18:0) → CO2 + Phosphatidylethanolamine (dioctadecanoyl, n-C18:0)  (cytosol)

36. Acyl-(acyl carrier protein):phosphate acyltransferase (C18:1) (ACPPAT181)
   H+ + Cis-octadec-11-enoyl-[acyl-carrier protein] (n-C18:1) + Phosphate → Acyl carrier protein + Octadecanoyl-phosphate (n-C18:1)  (cytosol)
   Genes: WP_011667678.1

37. Acyl-phosphate:glycerol-3-phosphate acyltransferase (C18:1) (APG3PAT181)
   Glycerol 3-phosphate + Octadecanoyl-phosphate (n-C18:1) → 1-octadec-11-enoyl-sn-glycerol 3-phosphate + H+ + Phosphate  (cytosol)
   Genes: WP_011667577.1

38. 1-octadec-7-enoyl-sn-glycerol 3-phosphate O-acyltransferase (n-C18:1) (AGPAT181), EC 2.3.1.51
   1-octadec-11-enoyl-sn-glycerol 3-phosphate + Cis-octadec-11-enoyl-[acyl-carrier protein] (n-C18:1) → Acyl carrier protein + 1,2-dioctadec-11-enoyl-sn-glycerol 3-phosphate  (cytosol)

39. CDP-diacylglycerol synthetase (n-C18:1) (DASYN181), EC 2.7.7.41
   CTP + H+ + 1,2-dioctadec-11-enoyl-sn-glycerol 3-phosphate → CDP-1,2-dioctadec-11-enoylglycerol + Diphosphate  (cytosol)
   Genes: WP_011667961.1

40. Phosphatidylglycerol synthase (n-C18:1) (PGSA181), EC 2.7.8.5
   CDP-1,2-dioctadec-11-enoylglycerol + Glycerol 3-phosphate → CMP + H+ + Phosphatidylglycerophosphate (dioctadec-11-enoyl, n-C18:1)  (cytosol)

41. Phosphatidylserine syntase (n-C18:1) (PSSA181), EC 2.7.8.8
   CDP-1,2-dioctadec-11-enoylglycerol + L-Serine → CMP + H+ + Phosphatidylserine (dioctadec-11-enoyl, n-C18:1)  (cytosol)

42. Phosphatidylserine decarboxylase (n-C18:1) (PSD181), EC 4.1.1.65
   H+ + Phosphatidylserine (dioctadec-11-enoyl, n-C18:1) → CO2 + Phosphatidylethanolamine (dioctadec-11-enoyl, n-C18:1)  (cytosol)

43. Aldose reductase (acetol) (ALR4x)
   Acetol + H+ + NADH → (R)-Propane-1,2-diol + NAD+  (cytosol)
   Genes: WP_011668739.1

44. Diacylglycerol kinase (n-C12:0) (DAGK120)
   1,2-Diacyl-sn-glycerol (didodecanoyl, n-C12:0) + ATP → ADP + H+ + 1,2-didodecanoyl-sn-glycerol 3-phosphate  (cytosol)
   Genes: DQN51_RS08500

45. Diacylglycerol kinase (n-C14:0) (DAGK140)
   1,2-Diacyl-sn-glycerol (ditetradecanoyl, n-C14:0) + ATP → ADP + H+ + 1,2-ditetradecanoyl-sn-glycerol 3-phosphate  (cytosol)
   Genes: DQN51_RS08500

46. Diacylglycerol kinase (n-C16:0) (DAGK160), EC 2.7.1.107
   1,2-Diacyl-sn-glycerol (dihexadecanoyl, n-C16:0) + ATP → ADP + H+ + 1,2-dihexadecanoyl-sn-glycerol 3-phosphate  (cytosol)
   Genes: DQN51_RS08500

47. Diacylglycerol kinase (n-C18:0) (DAGK180)
   1,2-Diacyl-sn-glycerol (dioctadecanoyl, n-C18:0) + ATP → ADP + H+ + 1,2-dioctadecanoyl-sn-glycerol 3-phosphate  (cytosol)
   Genes: DQN51_RS08500

48. Diacylglycerol kinase (n-C18:1) (DAGK181)
   1,2-Diacyl-sn-glycerol (dioctadec-11-enoyl, n-C18:1) + ATP → ADP + H+ + 1,2-dioctadec-11-enoyl-sn-glycerol 3-phosphate  (cytosol)
   Genes: DQN51_RS08500

49. Lysophospholipase L2 (2-acylglycerophosphoethanolamine, n-C12:0) (LPLIPAL2E120)
   2-Acyl-sn-glycero-3-phosphoethanolamine (n-C12:0) + H2O → Dodecanoate (n-C12:0) + Sn-Glycero-3-phosphoethanolamine + H+  (cytosol)

50. Glycerophosphodiester phosphodiesterase (Glycerophosphoethanolamine) (GPDDA2), EC 3.1.4.46
   Sn-Glycero-3-phosphoethanolamine + H2O → Ethanolamine + Glycerol 3-phosphate + H+  (cytosol)
   Genes: DQN51_RS00690 or WP_015473624.1

51. Glycerol-3-phosphate acyltransferase (C12:0) (G3PAT120), EC 2.3.1.15
   Dodecanoyl-ACP (n-C12:0ACP) + Glycerol 3-phosphate → 1-dodecanoyl-sn-glycerol 3-phosphate + Acyl carrier protein  (cytosol)
   Genes: WP_011667678.1

52. Glycerol-3-phosphate acyltransferase (C14:0) (G3PAT140), EC 2.3.1.15
   Glycerol 3-phosphate + Myristoyl-ACP (n-C14:0ACP) → 1-tetradecanoyl-sn-glycerol 3-phosphate + Acyl carrier protein  (cytosol)
   Genes: WP_011667678.1

53. Glycerol-3-phosphate acyltransferase (C16:0) (G3PAT160), EC 2.3.1.15
   Glycerol 3-phosphate + Palmitoyl-ACP (n-C16:0ACP) → 1-hexadecanoyl-sn-glycerol 3-phosphate + Acyl carrier protein  (cytosol)
   Genes: WP_011667577.1 or WP_011667678.1

54. Glycerol-3-phosphate acyltransferase (C18:0) (G3PAT180), EC 2.3.1.15
   Glycerol 3-phosphate + Octadecanoyl-ACP (n-C18:0ACP) → 1-octadecanoyl-sn-glycerol 3-phosphate + Acyl carrier protein  (cytosol)
   Genes: WP_011667577.1 or WP_011667678.1

55. Glycerol-3-phosphate acyltransferase (C18:1) (G3PAT181), EC 2.3.1.15
   Glycerol 3-phosphate + Cis-octadec-11-enoyl-[acyl-carrier protein] (n-C18:1) → 1-octadec-11-enoyl-sn-glycerol 3-phosphate + Acyl carrier protein  (cytosol)
   Genes: WP_011667577.1 or WP_011667678.1

56. Glycerol-3-phosphate dehydrogenase (NAD) (G3PD1), EC 1.1.1.94
   Glycerol 3-phosphate + NAD+ ⇌ Dihydroxyacetone phosphate + H+ + NADH  (cytosol)
   Genes: DQN51_RS03405

57. Lysophospholipase L2 (2-acylglycerophosphoethanolamine, n-C16:0) (LPLIPAL2E160), EC 3.1.1.5
   2-Acyl-sn-glycero-3-phosphoethanolamine (n-C16:0) + H2O → Sn-Glycero-3-phosphoethanolamine + H+ + Hexadecanoate (n-C16:0)  (cytosol)
   Genes: WP_011667133.1

58. Lysophospholipase L2 (2-acylglycerophosphoethanolamine, n-C18:0) (LPLIPAL2E180), EC 3.1.1.5
   2-Acyl-sn-glycero-3-phosphoethanolamine (n-C18:0) + H2O → Sn-Glycero-3-phosphoethanolamine + H+ + Octadecanoate (n-C18:0)  (cytosol)
   Genes: WP_011667133.1

59. Lysophospholipase L2 (2-acylglycerophosphoethanolamine, n-C18:1) (LPLIPAL2E181)
   2-Acyl-sn-glycero-3-phosphoethanolamine (n-C18:1) + H2O → Sn-Glycero-3-phosphoethanolamine + H+ + Octadecenoate (n-C18:1)  (cytosol)

60. Lysophospholipase L2 (2-acylglycerophosphoglycerol, n-C12:0) (LPLIPAL2G120)
   2-Acyl-sn-glycero-3-phosphoglycerol (n-C12:0) + H2O → Dodecanoate (n-C12:0) + Glycerophosphoglycerol + H+  (cytosol)

61. Glycerophosphodiester phosphodiesterase (Glycerophosphoglycerol) (GPDDA4), EC 3.1.4.46
   Glycerophosphoglycerol + H2O → Glycerol + Glycerol 3-phosphate + H+  (cytosol)
   Genes: DQN51_RS00690 or WP_015473624.1

62. Lysophospholipase L2 (2-acylglycerophosphoglycerol, n-C14:0) (LPLIPAL2G140)
   2-Acyl-sn-glycero-3-phosphoglycerol (n-C14:0) + H2O → Glycerophosphoglycerol + H+ + Tetradecanoate (n-C14:0)  (cytosol)

63. Lysophospholipase L2 (2-acylglycerophosphoglycerol, n-C18:0) (LPLIPAL2G180)
   2-Acyl-sn-glycero-3-phosphoglycerol (n-C18:0) + H2O → Glycerophosphoglycerol + H+ + Octadecanoate (n-C18:0)  (cytosol)

64. Lysophospholipase L2 (2-acylglycerophosphoglycerol, n-C18:1) (LPLIPAL2G181)
   2-Acyl-sn-glycero-3-phosphoglycerol (n-C18:1) + H2O → Glycerophosphoglycerol + H+ + Octadecenoate (n-C18:1)  (cytosol)

65. Phosphatidate phosphatase (periplasmic, n-C12:0) (PAPA120pp)
   H2O + 1,2-didodecanoyl-sn-glycerol 3-phosphate → 1,2-Diacyl-sn-glycerol (didodecanoyl, n-C12:0) + Phosphate  (periplasm)

66. Phosphatidate phosphatase (periplasmic, n-C14:0) (PAPA140pp)
   H2O + 1,2-ditetradecanoyl-sn-glycerol 3-phosphate → 1,2-Diacyl-sn-glycerol (ditetradecanoyl, n-C14:0) + Phosphate  (periplasm)

67. Phosphatidate phosphatase (periplasmic, n-C18:0) (PAPA180pp)
   H2O + 1,2-dioctadecanoyl-sn-glycerol 3-phosphate → 1,2-Diacyl-sn-glycerol (dioctadecanoyl, n-C18:0) + Phosphate  (periplasm)

68. Phosphatidate phosphatase (periplasmic, n-C18:1) (PAPA181pp)
   H2O + 1,2-dioctadec-11-enoyl-sn-glycerol 3-phosphate → 1,2-Diacyl-sn-glycerol (dioctadec-11-enoyl, n-C18:1) + Phosphate  (periplasm)

69. Phosphatidylglycerol phosphate phosphatase (periplasm, n-C14:0) (PGPP120pp), EC 3.1.3.27
   H2O + Phosphatidylglycerophosphate (didodecanoyl, n-C12:0) → Phosphatidylglycerol (didodecanoyl, n-C12:0) + Phosphate  (periplasm)

70. Phospholipase A1 (phosphatidylglycerol, n-C12:0) (periplasm) (PLIPA1G120pp)
   H2O + Phosphatidylglycerol (didodecanoyl, n-C12:0) → 2-Acyl-sn-glycero-3-phosphoglycerol (n-C12:0) + Dodecanoate (n-C12:0) + H+  (periplasm)

71. Phosphatidylglycerol phosphate phosphatase (periplasm, n-C14:0) (PGPP140pp)
   H2O + Phosphatidylglycerophosphate (ditetradecanoyl, n-C14:0) → Phosphatidylglycerol (ditetradecanoyl, n-C14:0) + Phosphate  (periplasm)

72. Phospholipase A1 (phosphatidylglycerol, n-C14:0) (periplasm) (PLIPA1G140pp)
   H2O + Phosphatidylglycerol (ditetradecanoyl, n-C14:0) → 2-Acyl-sn-glycero-3-phosphoglycerol (n-C14:0) + H+ + Tetradecanoate (n-C14:0)  (periplasm)

73. Phosphatidylglycerol phosphate phosphatase (periplasm, n-C18:0) (PGPP180pp), EC 3.1.3.27
   H2O + Phosphatidylglycerophosphate (dioctadecanoyl, n-C18:0) → Phosphatidylglycerol (dioctadecanoyl, n-C18:0) + Phosphate  (periplasm)

74. Phospholipase A1 (phosphatidylglycerol, n-C18:0) (periplasm) (PLIPA1G180pp)
   H2O + Phosphatidylglycerol (dioctadecanoyl, n-C18:0) → 2-Acyl-sn-glycero-3-phosphoglycerol (n-C18:0) + H+ + Octadecanoate (n-C18:0)  (periplasm)

75. Phosphatidylglycerol phosphate phosphatase (periplasm, n-C18:1) (PGPP181pp), EC 3.1.3.27
   H2O + Phosphatidylglycerophosphate (dioctadec-11-enoyl, n-C18:1) → Phosphatidylglycerol (dioctadec-11-enoyl, n-C18:1) + Phosphate  (periplasm)

76. Phospholipase A1 (phosphatidylglycerol, n-C18:1) (periplasm) (PLIPA1G181pp)
   H2O + Phosphatidylglycerol (dioctadec-11-enoyl, n-C18:1) → 2-Acyl-sn-glycero-3-phosphoglycerol (n-C18:1) + H+ + Octadecenoate (n-C18:1)  (periplasm)

77. Phospholipase A1 (phosphatidylethanolamine, n-C12:0) (periplasm) (PLIPA1E120pp)
   H2O + Phosphatidylethanolamine (didodecanoyl, n-C12:0) → 2-Acyl-sn-glycero-3-phosphoethanolamine (n-C12:0) + Dodecanoate (n-C12:0) + H+  (periplasm)

78. Phospholipase A1 (phosphatidylethanolamine, n-C14:0) (periplasm) (PLIPA1E140pp)
   H2O + Phosphatidylethanolamine (ditetradecanoyl, n-C14:0) → 2-Acyl-sn-glycero-3-phosphoethanolamine (n-C14:0) + H+ + Tetradecanoate (n-C14:0)  (periplasm)

79. Phospholipase A1 (phosphatidylethanolamine, n-C14:1) (periplasm) (PLIPA1E141pp)
   H2O + Phosphatidylethanolamine (ditetradec-7-enoyl, n-C14:1) → 2-Acyl-sn-glycero-3-phosphoethanolamine (n-C14:1) + H+ + Tetradecenoate (n-C14:1)  (periplasm)

80. Phospholipase A1 (phosphatidylethanolamine, n-C16:0) (periplasm) (PLIPA1E160pp), EC 3.1.1.32
   H2O + Phosphatidylethanolamine (dihexadecanoyl, n-C16:0) → 2-Acyl-sn-glycero-3-phosphoethanolamine (n-C16:0) + H+ + Hexadecanoate (n-C16:0)  (periplasm)

81. Phospholipase A1 (phosphatidylethanolamine, n-C18:0) (periplasm) (PLIPA1E180pp), EC 3.1.1.32
   H2O + Phosphatidylethanolamine (dioctadecanoyl, n-C18:0) → 2-Acyl-sn-glycero-3-phosphoethanolamine (n-C18:0) + H+ + Octadecanoate (n-C18:0)  (periplasm)

82. Phospholipase A1 (phosphatidylethanolamine, n-C18:1) (periplasm) (PLIPA1E181pp)
   H2O + Phosphatidylethanolamine (dioctadec-11-enoyl, n-C18:1) → 2-Acyl-sn-glycero-3-phosphoethanolamine (n-C18:1) + H+ + Octadecenoate (n-C18:1)  (periplasm)

83. Phospholipase A2 (phosphatidate, n-C16:0) (periplasm) (PLIPA2A160pp), EC 3.1.1.4
   H2O + 1,2-dihexadecanoyl-sn-glycerol 3-phosphate → 1-hexadecanoyl-sn-glycerol 3-phosphate + H+ + Hexadecanoate (n-C16:0)  (periplasm)

84. Lysophospholipase L1 (2-acylglycerophosphotidate, n-C16:0) (periplasm) (LPLIPAL1A160pp), EC 3.1.1.5
   1-hexadecanoyl-sn-glycerol 3-phosphate + H2O → Glycerol 3-phosphate + H+ + Hexadecanoate (n-C16:0)  (periplasm)

Genes: WP_011667678.1, WP_011668739.1, WP_011667577.1, WP_011667737.1, DQN51_RS08500, WP_011667961.1, DQN51_RS03405, DQN51_RS00690, WP_015473624.1, WP_011667133.1